Path2Models BMID000000140975: Glyoxylate and dicarboxylate metabolism
Organism: Thermosynechococcus elongatus (strain BP-1)
16 reactions and 17 genes.
The model assigns no subsystems; reactions are grouped by the KEGG pathway of their KEGG reaction, so a group may be only a fragment of its pathway. Arrows are two-way because the pipeline did not curate directions.

1. isocitrate hydro-lyase (cis-aconitate-forming) (MNXR30609_i), EC 4.2.1.3
   H2O + cis-aconitate(3-) <=> isocitrate(3-)  (intracellular)
   Genes: tlr0693

2. citrate hydro-lyase (cis-aconitate-forming) (MNXR443_i), EC 4.2.1.3, 4.2.1.4
   H2O + cis-aconitate(3-) <=> citrate  (intracellular)
   Genes: tlr0693

3. acetyl-CoA:oxaloacetate C-acetyltransferase (thioester-hydrolysing) (MNXR1298_i), EC 2.3.3.1, 2.3.3.3, 4.1.3.7
   H2O + acetyl-CoA(4-) + oxaloacetate <=> H(+) + CoA + citrate  (intracellular)
   Genes: tlr2393

4. L-Glutamate:ammonia ligase (ADP-forming) (MNXR32767_i), EC 6.3.1.2
   H(+) + L-glutamine zwitterion + ADP + phosphate <=> NH4(+) + ATP + L-glutamate  (intracellular)
   Genes: tll1588 or tlr0598

5. L-glutamate:ferredoxin oxidoreductase (transaminating) (MNXR35431_i), EC 1.4.7.1
   2 H(+) + 2 reduced ferredoxin + 2-oxoglutarate + L-glutamine zwitterion <=> 2 oxidized ferredoxin + 2 L-glutamate  (intracellular)
   Genes: tll1368

6. glycine synthase (MNXR2758_i), EC 1.4.4.2, 1.8.1.4, 2.1.2.10
   glycine + (6S)-5,6,7,8-tetrahydrofolate + NAD(+) <=> NADH(2-) + CO(2) + NH4(+) + (6R)-5,10-methylenetetrahydrofolate  (intracellular)
   Genes: tlr1678 or tll0745

7. 5,10-Methylenetetrahydrofolate:glycine hydroxymethyltransferase (MNXR2619_i), EC 2.1.2.1
   (6R)-5,10-methylenetetrahydrofolate + H2O + glycine <=> L-serine + (6S)-5,6,7,8-tetrahydrofolate  (intracellular)
   Genes: tlr2127 or tll0745

8. L-Serine:glyoxylate aminotransferase (MNXR5465_i), EC 2.6.1.45
   L-serine + glyoxylate <=> glycine + 3-hydroxypyruvate  (intracellular)
   Genes: tlr2127

9. 10-Formyltetrahydrofolate amidohydrolase (MNXR2317_i), EC 3.5.1.10
   H2O + 10-formyltetrahydrofolate(2-) <=> H(+) + formate + (6S)-5,6,7,8-tetrahydrofolate  (intracellular)
   Genes: tll0183

10. Glycolate:NAD+ oxidoreductase (MNXR2759_i), EC 1.1.1.26, 1.1.1.29, 1.1.1.79
   H(+) + NADH(2-) + glyoxylate <=> glycolate + NAD(+)  (intracellular)
   Genes: tll1625 or tll1663 or tll1664

11. Glycolate:oxygen 2-oxidoreductase (MNXR2764_i), EC 1.1.3.-, 1.1.3.15
   hydrogen peroxide + glyoxylate <=> glycolate + dioxygen  (intracellular)
   Genes: tll1625 or tll1663 or tll1664

12. 2-Phosphoglycolate phosphohydrolase (MNXR4193_i), EC 3.1.3.18
   H2O + 2-phosphonatoglycolate(3-) <=> glycolate + phosphate  (intracellular)
   Genes: tll1470

13. glycolate:NADP+ oxidoreductase (MNXR2760_i), EC 1.1.1.26, 1.1.1.79
   H(+) + NADPH + glyoxylate <=> glycolate + NADP(+)  (intracellular)
   Genes: tll1625 or tll1663 or tll1664

14. glycolate:acceptor 2-oxidoreductase (MNXR56637_i), EC 1.1.99.14
   AH2 + glyoxylate <=> glycolate + an oxidized electron acceptor  (intracellular)
   Genes: tll1625 or tll1663 or tll1664

15. D-Ribulose 1,5-bisphosphate oxygenase (MNXR13127_i), EC 4.1.1.-, 4.1.1.39
   2 H(+) + 3-phospho-D-glycerate + 2-phosphonatoglycolate(3-) <=> D-ribulose 1,5-bisphosphate(4-) + dioxygen  (intracellular)
   Genes: tll1504 or tll1506 or tlr1423

16. 4-hydroxy-2-oxoglutarate glyoxylate-lyase (pyruvate-forming) (MNXR1487_i), EC 4.1.1.3, 4.1.2.14, 4.1.3.16
   pyruvate + glyoxylate <=> 4-hydroxy-2-oxoglutarate(2-)  (intracellular)
   Genes: tlr1928

Genes: tlr0693, tlr2393, tll1588, tlr0598, tlr2127, tll0745, tlr1928, tll0183, tll1625, tll1663, tll1664, tll1504, tll1506, tlr1423, tll1470, tlr1678, tll1368